Beta-alanine metabolism in Cronobacter sakazakii 696
Subsystem of AGORA2 Cronobacter sakazakii 696, a genome-scale metabolic model of Cronobacter sakazakii 696, version 2.01. It holds 8 reactions and 14 genes.

reaction | equation | compartment | EC | gene rule | PMID
Aminobutyraldehyde Dehydrogenase | 4-Aminobutanal + H2O + NAD+ -> 4-Aminobutanoate + 2 H+ + NADH | cytosol | 1.2.1.-, 1.2.1.19, 1.2.1.3 | gapA [WP_004386625.1] or BN128_RS08945 or (BN128_RS18800 or WP_007871679.1) | -
4-Aminobutyraldehyde:nad[c]+ oxidoreductase | 4-Aminobutanal + H2O + NADP+ <-> 4-Aminobutanoate + 2 H+ + NADPH | cytosol | 1.2.1.3 | gapA [WP_004386625.1] | -
Aspartate 1-Decarboxylase | L-aspartate + H+ -> beta-alanine + CO2 | cytosol | 4.1.1.11, 4.1.1.15 | (BN128_RS01100 or panD [WP_004387652.1]) or speA [WP_004385640.1] | -
beta-Alanyl-N(pai)-methyl-L-histidine hydrolase | Anserine + H2O <-> 3-Methylhistidine + beta-alanine | cytosol | - | WP_007872647.1 | -
N-(D-1-carboxyethyl)-beta-alanine:NAD+ oxidoreductase(beta-alanine-forming) | beta-Alanopine + H2O + NAD+ <-> beta-alanine + H+ + NADH + Pyruvate | cytosol | - | BN128_RS00485 or folA [WP_004386239.1] | -
N-Acetyl-beta-alanine amidohydrolase | H2O + N-Acetyl-beta-alanine <-> Acetate + beta-alanine | cytosol | - | WP_007865694.1 or BN128_RS04235 | -
beta-Alanyl-CoA cmmonia-lyase | beta-Alanyl-CoA <-> H+ + Ammonium + acryloyl-CoA(4-) | cytosol | - | BN128_RS20435 or WP_007872175.1 | -
Beta-Aminopropion Aldehyde:NAD+ Oxidoreductase | beta-Aminopropion aldehyde + H2O + NAD+ -> beta-alanine + 2 H+ + NADH | cytosol | - | gapA [WP_004386625.1] | -

Genes: gapA, BN128_RS08945, BN128_RS18800, WP_007871679.1, BN128_RS01100, panD, speA, BN128_RS20435, WP_007872175.1, WP_007872647.1, BN128_RS00485, folA, WP_007865694.1, BN128_RS04235